SRR9275157.asm1 (Gibbons-Lab/2021_microbiome_course_data): Transport, solvent extrusion
Organism: an organism or community that the file does not name
17 reactions and 7 genes.
The model file names no subsystems; reactions are grouped by the subsystem or pathway that their identifiers have in BiGG, VMH, KEGG or MetaCyc, so a group may be only a fragment of its pathway.

1. Ampicilin  transport out via proton antiport TtgABC system  cytoplasmexternal (APCt5)
   Ampicillin [cytosol] + H+ [periplasm] -> Ampicillin [extracellular space] + H+ [cytosol]
   Genes: k141_46_84 or (k141_157_57 and k141_157_58 and k141_20_16)

2. Ampicilin  transport out via proton antiport TtgABC system  periplasmexternal (APCt6)
   Ampicillin [periplasm] + H+ [periplasm] -> Ampicillin [extracellular space] + H+ [cytosol]
   Genes: k141_46_84 or (k141_157_57 and k141_157_58 and k141_20_16)

3. Chloramphenicol extrusion (CMt2ex)
   Chloramphenicol [cytosol] + H+ [periplasm] -> Chloramphenicol [extracellular space] + H+ [cytosol]
   Genes: k141_46_84 or (k141_157_57 and k141_157_58 and k141_20_16)

4. Chloramphenicol extrusion via ABC system (CMtexabc)
   ATP [cytosol] + Chloramphenicol [cytosol] + H2O [cytosol] -> ADP [cytosol] + Chloramphenicol [extracellular space] + H+ [cytosol] + Phosphate [cytosol]
   Genes: k141_87_26

5. Formaldehyde extrusion pump (FALDep)
   Formaldehyde [cytosol] + H+ [periplasm] -> Formaldehyde [extracellular space] + H+ [cytosol]
   Genes: k141_103_90 and k141_157_57 and k141_20_16

6. Formaldehyde extrusion  pp (FALDtpp2)
   Formaldehyde [cytosol] + H+ [periplasm] -> Formaldehyde [periplasm] + H+ [cytosol]
   Genes: k141_128_36

7. Indole 3 acetic acid export  periplasm (IND3ACtpp)
   H+ [periplasm] + Indole 3 acetate [cytosol] -> H+ [cytosol] + Indole 3 acetate [periplasm]

8. Indole transport out via proton antiport  cytosolexternal (INDOLEt5)
   H+ [periplasm] + Indole [cytosol] -> H+ [cytosol] + Indole [extracellular space]
   Genes: k141_46_84 or (k141_157_57 and k141_157_58 and k141_20_16)

9. Indole transport out via proton antiport  periplasmexternal (INDOLEt6)
   H+ [periplasm] + Indole [periplasm] -> H+ [cytosol] + Indole [extracellular space]
   Genes: k141_46_84 or (k141_157_57 and k141_157_58 and k141_20_16)

10. M xylene  transport out via proton antiport  cytosolexternal (MXYLt5)
   H+ [periplasm] + M-Xylene [cytosol] -> H+ [cytosol] + M-Xylene [extracellular space]
   Genes: k141_46_84 or (k141_157_57 and k141_157_58 and k141_20_16)

11. M xylene transport out via proton antiport  periplasmexternal (MXYLt6)
   H+ [periplasm] + M-Xylene [periplasm] -> H+ [cytosol] + M-Xylene [extracellular space]
   Genes: k141_46_84 or (k141_157_57 and k141_157_58 and k141_20_16)

12. Phenylethanol extrusiont via ABC system (PEALtabc)
   ATP [cytosol] + H2O [cytosol] + Phenylethyl alcohol [cytosol] -> ADP [cytosol] + H+ [cytosol] + Phenylethyl alcohol [extracellular space] + Phosphate [cytosol]
   Genes: k141_87_26

13. P xylene  transport out via proton antiport  cytosolexternal (PXYLt5)
   H+ [periplasm] + P-methyltoluene [cytosol] -> H+ [cytosol] + P-methyltoluene [extracellular space]
   Genes: k141_46_84 or (k141_157_57 and k141_157_58 and k141_20_16)

14. P xylene transport out via proton antiport  periplasmexternal (PXYLt6)
   H+ [periplasm] + P-methyltoluene [periplasm] -> H+ [cytosol] + P-methyltoluene [extracellular space]
   Genes: k141_46_84 or (k141_157_57 and k141_157_58 and k141_20_16)

15. Toluene  transport out via proton antiport  cytosolexternal (TOLt5)
   H+ [periplasm] + Toluene [cytosol] -> H+ [cytosol] + Toluene [extracellular space]
   Genes: k141_46_84 or (k141_157_57 and k141_157_58 and k141_20_16)

16. Toluene transport out via proton antiport  periplasmexternal (TOLt6)
   H+ [periplasm] + Toluene [periplasm] -> H+ [cytosol] + Toluene [extracellular space]
   Genes: k141_46_84 or (k141_157_57 and k141_157_58 and k141_20_16)

17. Tetracycline transport via TtgABC  system (TTRCYCt5)
   H+ [periplasm] + Tetracycline [cytosol] -> H+ [cytosol] + Tetracycline [extracellular space]
   Genes: k141_46_84 or (k141_157_57 and k141_157_58 and k141_20_16)